Xylene degradation - Bacillus cereus AH820
KEGG pathway bcu00622
Organism: Bacillus cereus AH820 (Prokaryotes > Bacteria > Bacilli > Bacillus)
Derived from the reference map by orthology, which does not show that the pathway is active here.
Class: Metabolism > Xenobiotics biodegradation and metabolism

Reactions:
* 4-Methylcatechol => 2-Hydroxy-5-methyl-cis,cis-muconic semialdehyde. 4-Methylcatechol + Oxygen <=> 2-Hydroxy-5-methyl-cis,cis-muconic semialdehyde (R05295, EC 1.13.11.2). Catalysed by catechol 2,3-dioxygenase: BCAH820_3541, BCAH820_4440.
* 2-Hydroxy-5-methyl-cis,cis-muconate <=> 2-Oxo-5-methyl-cis-muconate (R05389, EC 5.3.2.6). Catalysed by 4-oxalocrotonate tautomerase: BCAH820_5470.
* 2,3-Dihydroxytoluene => 2-Hydroxy-6-keto-2,4-heptadienoate. 2,3-Dihydroxytoluene + Oxygen <=> 2-Hydroxy-6-keto-2,4-heptadienoate (R04089, EC 1.13.11.2). Catalysed by catechol 2,3-dioxygenase: BCAH820_3541, BCAH820_4440.
